superpathway of adenosylcobalamin salvage from cobinamide I in Roseibium suaedae
Subsystem of Roseibium_suaedae (AuReMe/HoloInteract), a genome-scale metabolic model of Roseibium suaedae. It holds 4 reactions and 3 genes.

- adenosylcobinamide + ATP → H+ + adenosyl-cobinamide phosphate + ADP in the cytosol. bifunctional adenosylcobinamide kinase/adenosylcobinamide-phosphate guanylyltransferase, encoded by BUA94_RS07575.
- H+ + adenosyl-cobinamide phosphate + GTP → adenosylcobinamide-GDP + diphosphate in the cytosol. bifunctional adenosylcobinamide kinase/adenosylcobinamide-phosphate guanylyltransferase, encoded by BUA94_RS07575.
- adenosylcobinamide-GDP + α-ribazole 5'-phosphate → GMP + adenosylcobalamin 5'-phosphate + H+ in the cytosol. adenosylcobinamide-GDP ribazoletransferase, encoded by BUA94_RS06075.
- β-nicotinate D-ribonucleotide + 5,6-dimethylbenzimidazole → α-ribazole 5'-phosphate + nicotinate + H+ in the cytosol. nicotinate-nucleotide--dimethylbenzimidazole phosphoribosyltransferase, encoded by BUA94_RS06080.